2775506928_genes (wtscott31/megasphaera-mjr8396c-gem): L-leucine degradation I
Organism: Megasphaera sp. MJR8396C
6 reactions and 9 genes.

1. L-Leucine:2-oxoglutarate aminotransferase, EC 2.6.1.6, 2.6.1.42
   2-Oxoglutarate + L-Leucine ⇌ L-Glutamate + 4MOP  (cytosol)

2. L-Valine:2-oxoglutarate aminotransferase, EC 2.6.1.6, 2.6.1.42
   2-Oxoglutarate + L-Valine ⇌ L-Glutamate + 3-Methyl-2-oxobutanoate  (cytosol)

3. L-Isoleucine:2-oxoglutarate aminotransferase, EC 2.6.1.6, 2.6.1.42
   2-Oxoglutarate + L-Isoleucine ⇌ L-Glutamate + 3MOP  (cytosol)

4. (S)-3-Hydroxy-3-methylglutaryl-CoA hydro-lyase (trans-3-methylglutaconyl-CoA-forming), EC 4.2.1.18
   HMG-CoA ⇌ H2O + 3-Methylglutaconyl-CoA  (cytosol)
   Genes: 2776381616

5. 3-Methylbutanoyl-CoA:(acceptor) 2,3-oxidoreductase, EC 1.3.8.4
   H+ + FAD + Isovaleryl-CoA → FADH2 + Dimethylacryloyl-CoA  (cytosol)
   Genes: 2776381470 or 2776381647 or 2776382342 or 2776382577 or 2776383301 or 2776383347 or 2776383399

6. 3-Methylcrotonoyl-CoA:carbon-dioxide ligase (ADP-forming), EC 6.4.1.4
   ATP + H2CO3 + Dimethylacryloyl-CoA → Phosphate + H+ + ADP + 3-Methylglutaconyl-CoA  (cytosol)
   Genes: 2776383247